One subsystem of ah1.chip10.200301_constrained (YahyaFarooqi/AntiGEM), a genome-scale metabolic model of Bacillus subtilis subsp. subtilis str. 168: 4 reactions and 4 genes.
The model file names no subsystems; reactions are grouped by the subsystem or pathway that their identifiers have in BiGG, VMH, KEGG or MetaCyc, so a group may be only a fragment of its pathway.

1. Phosphoglycerate dehydrogenase, EC 1.1.1.95
   3-Phospho-D-glycerate + NAD+ → 3-Phosphohydroxypyruvate + H+ + NADH  (cytosol)
   Genes: serA

2. Phosphoserine transaminase, EC 2.6.1.52
   3-Phosphohydroxypyruvate + L-Glutamate → 2-Oxoglutarate + O-Phospho-L-serine  (cytosol)
   Genes: serC

3. Phosphoserine phosphatase (L-serine), EC 3.1.3.3
   H2O + O-Phospho-L-serine → Phosphate + L-Serine  (cytosol)
   Genes: rsbX

4. Glycine hydroxymethyltransferase, reversible, EC 2.1.2.1
   L-Serine + 5,6,7,8-Tetrahydrofolate → Glycine + H2O + 5,10-Methylenetetrahydrofolate  (cytosol)
   Genes: glyA

Genes: glyA, serC, rsbX, serA

Subsystem: Glycine and Serine Metabolism